Propanoate metabolism in an organism or community that the file does not name
Subsystem of bin16.mdl (vicru93/Community-scale-metabolic-modelling-in-AD), a genome-scale metabolic model of an organism or community that the file does not name. It holds 4 reactions and 7 genes.
The model file names no subsystems; reactions are grouped by the subsystem or pathway that their identifiers have in BiGG, VMH, KEGG or MetaCyc, so a group may be only a fragment of its pathway.

- H+ + D-methylmalonyl-CoA => CO2 + Propionyl-CoA in the cytosol. (S)-methylmalonyl-CoA carboxy-lyase (propanoyl-CoA-forming) (EC 4.1.1.41, 4.1.1.94, 7.2.4.3), encoded by bin16_IDBA_re-assembly_contigs.fa_assembly.RAST.CDS.1218 and bin16_IDBA_re-assembly_contigs.fa_assembly.RAST.CDS.1218_mRNA and bin16_IDBA_re-assembly_contigs.fa_assembly.RAST.CDS.2182.
- NADPH + H+ + 2-Oxopropanal <=> NADP + Acetol in the cytosol. aldose reductase (methylglyoxal) (EC 1.1.1.-), encoded by bin16_IDBA_re-assembly_contigs.fa_assembly.RAST.CDS.1725 and bin16_IDBA_re-assembly_contigs.fa_assembly.RAST.CDS.1725_mRNA.
- CoA + 2-Oxobutyrate + 2 Oxidizedferredoxin => CO2 + H+ + Propionyl-CoA + 2 Reducedferredoxin in the cytosol. 2-oxobutanoate:ferredoxin 2-oxidoreductase (CoA-propanoylating) (EC 1.2.7.2, 1.2.7.1), encoded by bin16_IDBA_re-assembly_contigs.fa_assembly.RAST.CDS.968 and bin16_IDBA_re-assembly_contigs.fa_assembly.RAST.CDS.968_mRNA.
- Acetyl-CoA + Oxaloacetate => Pyruvate + Malonyl-CoA in the cytosol. Malonyl-CoA:pyruvate carboxytransferase (EC 2.1.3.1), no gene assigned.